NCI_H322M_Zielinski_2017_core (PhysiCelldFBA/dfba_sbml_models): Folate Metabolism
Organism: Homo sapiens
5 reactions and 6 genes.
The model file names no subsystems; reactions are grouped by the subsystem or pathway that their identifiers have in BiGG, VMH, KEGG or MetaCyc, so a group may be only a fragment of its pathway.

1. methylenetetrahydrofolate dehydrogenase (NADP), EC 1.5.1.5
   5,10-Methylenetetrahydrofolate + NADP+ ⇌ 5,10-Methenyltetrahydrofolate + NADPH  (cytosol)
   Genes: MTHFD1

2. methenyltetrahydrofolate cyclohydrolase, EC 1.5.1.15, 3.5.4.9
   H2O + 5,10-Methenyltetrahydrofolate ⇌ 10-Formyltetrahydrofolate + H+  (cytosol)
   Genes: MTHFD1 or MTHFD2L or MTHFD2P1

3. formyltetrahydrofolate dehydrogenase, EC 1.5.1.6
   10-Formyltetrahydrofolate + H2O + NADP+ → CO2 + H+ + NADPH + 5,6,7,8-Tetrahydrofolate  (cytosol)
   Genes: ALDH1L1

4. methylenetetrahydrofolate dehydrogenase (NAD), mitochondrial, EC 1.5.1.15
   5,10-Methylenetetrahydrofolate + NAD+ → 5,10-Methenyltetrahydrofolate + NADH  (mitochondrion)
   Genes: MTHFD2

5. methenyltetrahydrifikate cyclohydrolase, mitochondrial, EC 1.5.1.15, 3.5.4.9
   H2O + 5,10-Methenyltetrahydrofolate ⇌ 10-Formyltetrahydrofolate + H+  (mitochondrion)
   Genes: MTHFD1L or MTHFD2

Genes: ALDH1L1, MTHFD1, MTHFD2L, MTHFD2P1, MTHFD1L, MTHFD2